One subsystem of iHsaEC21 (MSBIDynamics/HMPV-Host-VBOF), a genome-scale metabolic model of an organism or community that the file does not name: 6 reactions and 4 genes.
The model file names no subsystems; reactions are grouped by the subsystem or pathway that their identifiers have in BiGG, VMH, KEGG or MetaCyc, so a group may be only a fragment of its pathway.

1. RXN-17809, EC 4.6.1.17
   (8S)-3',8-cyclo-7,8-dihydroguanosine 5'-triphosphate <-> cyclic pyranopterin phosphate + Diphosphate  (CCO-CYTOSOL)
   Genes: MOCS1

2. RXN-8342, EC 2.8.1.12
   cyclic pyranopterin phosphate + 2 a thiocarboxylated + H2O <-> molybdopterin + 2 a small subunit of molybdopterin synthase + 4 H+  (CCO-CYTOSOL)
   Genes: MOCS2

3. RXN-8344, EC 2.7.7.75
   molybdopterin + H+ + ATP <-> molybdopterin adenine dinucleotide + Diphosphate  (CCO-CYTOSOL)
   Genes: GPHN

4. RXN-8348, EC 2.10.1.1
   molybdate + molybdopterin adenine dinucleotide + H+ <-> MoO2-molybdopterin cofactor + H2O + AMP  (CCO-CYTOSOL)
   Genes: GPHN

5. RXN-11361, EC 2.7.7.80
   a small subunit of molybdopterin synthase + ATP + H+ <-> a carboxy-adenylated + Diphosphate  (CCO-CYTOSOL)
   Genes: MOCS3 and MOCS2

6. RXN-12473, EC 2.8.1.11
   a carboxy-adenylated + a reduced unknown electron carrier + an [L-cysteine desulfurase]-S-sulfanyl-L-cysteine <-> an oxidized unknown electron carrier + a thiocarboxylated + an [L-cysteine desulfurase]-L-cysteine + AMP + H+  (CCO-CYTOSOL)
   Genes: MOCS3 and MOCS2

Subsystem: molybdenum cofactor biosynthesis